One subsystem of Lactobacillus plantarum strain TIFN101 (Tjmoutinho/Lactobacillus), a genome-scale metabolic model of Lactiplantibacillus plantarum: 7 reactions and 4 genes.
The model file names no subsystems; reactions are grouped by the subsystem or pathway that their identifiers have in BiGG, VMH, KEGG or MetaCyc, so a group may be only a fragment of its pathway.

reaction | equation | compartment | EC | gene rule | PMID
N6-Acetyl-LL-2,6-diaminoheptanedioate amidohydrolase | H2O + N-acetyl-LL-2,6-diaminopimelate ⇌ Acetate + LL-2,6-Diaminopimelate | cytosol | 3.5.1.47 | 1590_._147_._peg_._726 | -
LL-2,6-Diaminoheptanedioate 2-epimerase | LL-2,6-Diaminopimelate ⇌ meso-2,6-Diaminopimelate | cytosol | 5.1.1.7 | 1590_._147_._peg_._600 | -
meso-2,6-diaminoheptanedioate carboxy-lyase (L-lysine-forming) | H+ + meso-2,6-Diaminopimelate ⇌ CO2 + L-Lysine | cytosol | 4.1.1.20 | 1590_._147_._peg_._962 | -
UDP-N-acetylmuramoyl-L-alanyl-D-glutamate:(L)-meso-2,6-diaminoheptanedioate gamma-ligase (ADP-forming) | ATP + meso-2,6-Diaminopimelate + UDP-N-acetylmuramoyl-L-alanyl-D-glutamate → ADP + Phosphate + H+ + UDP-N-acetylmuramoyl-L-alanyl-D-gamma-glutamyl-meso-2-6-diaminopimelate | cytosol | 6.3.2.13 | - | -
UDP-N-acetylmuramoyl-L-alanyl-D-glutamyl-meso-2,6-diaminoheptanedioate:D-alanyl-D-alanine ligase(ADP-forming) | ATP + Ala-Ala + UDP-N-acetylmuramoyl-L-alanyl-D-gamma-glutamyl-meso-2-6-diaminopimelate → ADP + Phosphate + H+ + UDP-N-acetylmuramoyl-L-alanyl-D-glutamyl-6-carboxy-L-lysyl-D-alanyl- D-alanine | cytosol | 6.3.2.10, 6.3.2.15 | - | -
rxn03012 | L-2-Amino-6-oxopimelate → H2O + H+ + tetrahydrodipicolinate | cytosol | 3.5.99.- | - | -
Acetyl-CoA:L-2,3,4,5-tetrahydrodipicolinate N2-acetyltransferase | H2O + Acetyl-CoA + tetrahydrodipicolinate ⇌ CoA + L-2-Acetamido-6-oxopimelate | cytosol | 2.3.1.89 | 1590_._147_._peg_._727 | -

Subsystem: Lysine biosynthesis